Murein Biosynthesis in an organism or community that the file does not name
Subsystem of NP_bin_56_pep (JianfengLiu1/Biohydrogen_GEMs_iMeta), a genome-scale metabolic model of an organism or community that the file does not name. It holds 11 reactions and 7 genes.
The model file names no subsystems; reactions are grouped by the subsystem or pathway that their identifiers have in BiGG, VMH, KEGG or MetaCyc, so a group may be only a fragment of its pathway.

- H2O + Two linked disacharide pentapeptide and tripeptide murein units (uncrosslinked, middle of chain) => D-Alanine + Two linked disacharide tetrapeptide and tripeptide murein units (uncrosslinked, middle of chain) in the periplasm. Murein D,D-carboxypeptidase (murein5p3p) (periplasm) (EC 3.4.16.4), encoded by NP_bin_56_GM000148 or NP_bin_56_GM001031 or NP_bin_56_GM001614.
- 2 Undecaprenyl-diphospho-N-acetylmuramoyl-(N-acetylglucosamine)-L-ala-D-glu-meso-2,6-diaminopimeloyl-D-ala-D-ala [cytosol] => 2 H+ [cytosol] + Two linked disacharide pentapeptide murein units (uncrosslinked, middle of chain) [periplasm] + 2 Undecaprenyl diphosphate [cytosol]. Murein polymerizing transglycosylase, encoded by NP_bin_56_GM001119 or NP_bin_56_GM001643 or (NP_bin_56_GM000380 and NP_bin_56_GM001643).
- Two linked disacharide pentapeptide murein units (uncrosslinked, middle of chain) => D-Alanine + Two disacharide linked murein units, pentapeptide crosslinked tetrapeptide (A2pm->D-ala) (middle of chain) in the periplasm. Murein crosslinking transpeptidase 1A:(A2pm->D-ala) (periplasm), encoded by NP_bin_56_GM001118.
- H2O + Two disacharide linked murein units, pentapeptide crosslinked tetrapeptide (A2pm->D-ala) (middle of chain) => D-Alanine + Two disacharide linked murein units, tetrapeptide corsslinked tetrapeptide (A2pm->D-ala) (middle of chain) in the periplasm. Murein D,D-carboxypeptidase (murein5px4p) (periplasm) (EC 3.4.16.4), encoded by NP_bin_56_GM000148 or NP_bin_56_GM001031 or NP_bin_56_GM001614.
- Two linked disacharide pentapeptide murein units (uncrosslinked, middle of chain) => D-Alanyl-D-alanine + Two disacharide linked murein units, pentapeptide corsslinked tripeptide (A2pm->A2pm) (middle of chain) in the periplasm. Murein crosslinking transpeptidase 1B:(A2pm->A2pm) (periplasm), encoded by NP_bin_56_GM001118.
- H2O + Two disacharide linked murein units, pentapeptide corsslinked tripeptide (A2pm->A2pm) (middle of chain) => D-Alanyl-D-alanine + Two disacharide linked murein units, tripeptide crosslinked tripeptide (A2pm->A2pm) (middle of chain) in the periplasm. Murein L,D-carboxypeptidase (murein5px3p) (periplasm) (EC 3.4.17.13), no gene assigned.
- H2O + Two linked disacharide pentapeptide murein units (uncrosslinked, middle of chain) => D-Alanine + Two linked disacharide pentapeptide and tetrapeptide murein units (uncrosslinked, middle of chain) in the periplasm. Murein D,D-carboxypeptidase (murein5p5p) (periplasm) (EC 3.4.16.4), encoded by NP_bin_56_GM000148 or NP_bin_56_GM001031 or NP_bin_56_GM001614.
- H2O + Two linked disacharide pentapeptide and tetrapeptide murein units (uncrosslinked, middle of chain) => D-Alanine + Two linked disacharide tetrapeptide murein units (uncrosslinked, middle of chain) in the periplasm. Murein D,D-carboxypeptidase (murein5p4p) (periplasm) (EC 3.4.16.4), encoded by NP_bin_56_GM000148 or NP_bin_56_GM001031 or NP_bin_56_GM001614.
- Two linked disacharide pentapeptide murein units (uncrosslinked, middle of chain) [periplasm] + Undecaprenyl-diphospho-N-acetylmuramoyl-(N-acetylglucosamine)-L-ala-D-glu-meso-2,6-diaminopimeloyl-D-ala-D-ala [cytosol] => H+ [cytosol] + Three linked disacharide pentapeptide murein units (uncrosslinked, middle of chain) [periplasm] + Undecaprenyl diphosphate [cytosol]. Murein polymerizing transglycosylase 2 (three linked units), encoded by NP_bin_56_GM001643 or (NP_bin_56_GM000380 and NP_bin_56_GM001643).
- Three linked disacharide pentapeptide murein units (uncrosslinked, middle of chain) => 2 D-Alanine + Three disacharide linked murein units (pentapeptide crosslinked tetrapeptide (A2pm->D-ala) tetrapeptide corsslinked tetrapeptide (A2pm->D-ala)) (middle of chain) in the periplasm. Murein crosslinking transpeptidase 1A:(A2pm->D-ala) (periplasm), encoded by NP_bin_56_GM001118.
- H2O + Three disacharide linked murein units (pentapeptide crosslinked tetrapeptide (A2pm->D-ala) tetrapeptide corsslinked tetrapeptide (A2pm->D-ala)) (middle of chain) => D-Alanine + Three disacharide linked murein units (tetrapeptide crosslinked tetrapeptide (A2pm->D-ala) & tetrapeptide corsslinked tetrapeptide (A2pm->D-ala)) (middle of chain) in the periplasm. Murein D,D-carboxypeptidase (murein5px4px4p) (periplasm) (EC 3.4.16.4), encoded by NP_bin_56_GM000148 or NP_bin_56_GM001031 or NP_bin_56_GM001614.